One subsystem of SRR9220527.asm1 (Gibbons-Lab/2021_microbiome_course_data), a genome-scale metabolic model of an organism or community that the file does not name: 3 reactions and 2 genes.
The model file names no subsystems; reactions are grouped by the subsystem or pathway that their identifiers have in BiGG, VMH, KEGG or MetaCyc, so a group may be only a fragment of its pathway.

1. 2 succinyl 6 hydroxy 2 4 cyclohexadiene 1 carboxylate synthase, EC 2.2.1.9, 2.5.1.64, 4.1.1.71, 4.1.3.-, 4.2.99.20
   2-Oxoglutarate + H+ + Isochorismate <-> 2-Succinyl-6-hydroxy-2,4-cyclohexadiene-1-carboxylate + CO2 + Pyruvate  (cytosol)
   Genes: k141_15_183
   MetaNetX MNXR134758

2. R05611
   All-trans-Heptaprenyl diphosphate + Isopentenyl diphosphate -> All-trans-Octaprenyl diphosphate + Diphosphate  (cytosol)
   Genes: k141_17_121

3. AMMQLT8_2
   2-Demethylmenaquinol 8 + S-Adenosyl-L-methionine -> S-Adenosyl-L-homocysteine + 3 H+ + Menaquinone 8  (cytosol)

Genes: k141_15_183, k141_17_121

Subsystem: Ubiquinone and other terpenoid-quinone biosynthesis